Biosynthesis of various plant secondary metabolites - Streptomyces sp. 4F
KEGG pathway strf00999
Organism: Streptomyces sp. 4F (Prokaryotes > Bacteria > Actinomycetota > Streptomyces)
The steps and any description are KEGG's general ones. This genome's genes are matched to them by orthology.
Class: Metabolism > Biosynthesis of other secondary metabolites

Reactions:
* L-Methionine => S-Adenosyl-L-methionine. Orthophosphate + Diphosphate + S-Adenosyl-L-methionine <=> ATP + L-Methionine + H2O (R00177, EC 2.5.1.6). Catalysed by S-adenosylmethionine synthetase: ASR50_06965.
* cis-beta-D-Glucosyl-2-hydroxycinnamate => cis-2-Hydroxycinnamate. cis-beta-D-Glucosyl-2-hydroxycinnamate + H2O <=> cis-2-Hydroxycinnamate + D-Glucose (R04998, EC 3.2.1.21). Catalysed by beta-glucosidase: ASR50_25670; beta-glucosidase: ASR50_02775, ASR50_12225, ASR50_13605, ASR50_29615, ASR50_33495.
